Model Exported from COBRA Toolbox (emilpaulitz/PCM): galactolipid synthesis, prokaryotic pathway
Organism: an organism or community that the file does not name
26 reactions and 4 genes.

- UDP-alpha-D-galactose [chloroplast] + [GL0201] DG(16:0/16:0) [chloroplastMembrane] -> Uridine diphosphate [chloroplast] + H+, proton [chloroplast] + [GL0501] MGDG(16:0/16:0) [chloroplastMembrane]. monogalactosyldiacylglycerol synthase (EC 2.4.1.46), no gene assigned. PMID 11553816. KEGG R02691; MetaNetX MNXR147755.
- O2, oxygen [chloroplast] + 2 H+, proton [chloroplast] + 2 Reduced ferredoxin [chloroplast] + [GL0501] MGDG(16:0/16:0) [chloroplastMembrane] -> 2 H2O, water [chloroplast] + 2 Oxidized ferredoxin [chloroplast] + [GL0501] MGDG(16:0/16:1(7Z)) [chloroplastMembrane]. palmitoyl-(glycerolipid) 7-desaturase (EC 1.14.19.42), encoded by ATBla_1_3G25000. PMID 15579662.
- O2, oxygen [chloroplast] + 2 H+, proton [chloroplast] + 2 Reduced ferredoxin [chloroplast] + [GL0501] MGDG(16:0/16:1(7Z)) [chloroplastMembrane] -> 2 H2O, water [chloroplast] + 2 Oxidized ferredoxin [chloroplast] + [GL0501] MGDG(16:1(7Z)/16:1(7Z)) [chloroplastMembrane]. palmitoyl-(glycerolipid) 7-desaturase (EC 1.14.19.42), encoded by ATBla_1_3G25000. PMID 15579662.
- O2, oxygen [chloroplast] + 2 H+, proton [chloroplast] + 2 Reduced ferredoxin [chloroplast] + [GL0501] MGDG(16:1(7Z)/16:1(7Z)) [chloroplastMembrane] -> 2 H2O, water [chloroplast] + 2 Oxidized ferredoxin [chloroplast] + [GL0501] MGDG(16:1(7Z)/16:2(7Z,10Z)) [chloroplastMembrane]. omega-6 fatty acid desaturase, chloroplastic (EC 1.14.19.23), encoded by ATBla_1_4G37880.
- O2, oxygen [chloroplast] + 2 H+, proton [chloroplast] + 2 Reduced ferredoxin [chloroplast] + [GL0501] MGDG(16:1(7Z)/16:2(7Z,10Z)) [chloroplastMembrane] -> 2 H2O, water [chloroplast] + 2 Oxidized ferredoxin [chloroplast] + [GL0501] MGDG(16:2(7Z,10Z)/16:2(7Z,10Z)) [chloroplastMembrane]. omega-6 fatty acid desaturase, chloroplastic (EC 1.14.19.23), encoded by ATBla_1_4G37880.
- O2, oxygen [chloroplast] + 2 H+, proton [chloroplast] + 2 Reduced ferredoxin [chloroplast] + [GL0501] MGDG(16:2(7Z,10Z)/16:2(7Z,10Z)) [chloroplastMembrane] -> 2 H2O, water [chloroplast] + 2 Oxidized ferredoxin [chloroplast] + [GL0501] MGDG(16:2(7Z,10Z)/16:3(7Z,10Z,13Z)) [chloroplastMembrane]. sn-2 acyl-lipid omega-3 desaturase, chloroplastic (EC 1.14.19.35), encoded by ATBla_1_3G19980 or ATBla_1_5G14400. PMID 15545277.
- O2, oxygen [chloroplast] + 2 H+, proton [chloroplast] + 2 Reduced ferredoxin [chloroplast] + [GL0501] MGDG(16:0/16:1(7Z)) [chloroplastMembrane] -> 2 H2O, water [chloroplast] + 2 Oxidized ferredoxin [chloroplast] + [GL0501] MGDG(16:0/16:2(7Z,10Z)) [chloroplastMembrane]. omega-6 fatty acid desaturase, chloroplastic (EC 1.14.19.23), encoded by ATBla_1_4G37880.
- O2, oxygen [chloroplast] + 2 H+, proton [chloroplast] + 2 Reduced ferredoxin [chloroplast] + [GL0501] MGDG(16:0/16:2(7Z,10Z)) [chloroplastMembrane] -> 2 H2O, water [chloroplast] + 2 Oxidized ferredoxin [chloroplast] + [GL0501] MGDG(16:0/16:3(7Z,10Z,13Z)) [chloroplastMembrane]. sn-2 acyl-lipid omega-3 desaturase, chloroplastic (EC 1.14.19.35), encoded by ATBla_1_3G19980 or ATBla_1_5G14400. PMID 15545277.
- O2, oxygen [chloroplast] + 2 H+, proton [chloroplast] + 2 Reduced ferredoxin [chloroplast] + [GL0501] MGDG(18:1(9Z)/16:0), prokaryotic [chloroplastMembrane] -> 2 H2O, water [chloroplast] + 2 Oxidized ferredoxin [chloroplast] + [GL0501] MGDG(18:1(9Z)/16:1(7Z)), prokaryotic [chloroplastMembrane]. palmitoyl-(glycerolipid) 7-desaturase (EC 1.14.19.42), encoded by ATBla_1_3G25000. PMID 15579662.
- O2, oxygen [chloroplast] + 2 H+, proton [chloroplast] + 2 Reduced ferredoxin [chloroplast] + [GL0501] MGDG(18:1(9Z)/16:1(7Z)), prokaryotic [chloroplastMembrane] -> 2 H2O, water [chloroplast] + 2 Oxidized ferredoxin [chloroplast] + [GL0501] MGDG(18:2(9Z,12Z)/16:1(7Z)), prokaryotic [chloroplastMembrane]. omega-6 fatty acid desaturase, chloroplastic (EC 1.14.19.23), encoded by ATBla_1_4G37880.
- O2, oxygen [chloroplast] + 2 H+, proton [chloroplast] + 2 Reduced ferredoxin [chloroplast] + [GL0501] MGDG(18:2(9Z,12Z)/16:1(7Z)), prokaryotic [chloroplastMembrane] -> 2 H2O, water [chloroplast] + 2 Oxidized ferredoxin [chloroplast] + [GL0501] MGDG(18:2(9Z,12Z)/16:2(7Z,10Z)), prokaryotic [chloroplastMembrane]. omega-6 fatty acid desaturase, chloroplastic (EC 1.14.19.23), encoded by ATBla_1_4G37880.
- O2, oxygen [chloroplast] + 2 H+, proton [chloroplast] + 2 Reduced ferredoxin [chloroplast] + [GL0501] MGDG(18:2(9Z,12Z)/16:2(7Z,10Z)), prokaryotic [chloroplastMembrane] -> 2 H2O, water [chloroplast] + 2 Oxidized ferredoxin [chloroplast] + [GL0501] MGDG(18:2(9Z,12Z)/16:3(7Z,10Z,13Z)), prokaryotic [chloroplastMembrane]. sn-2 acyl-lipid omega-3 desaturase, chloroplastic (EC 1.14.19.35), encoded by ATBla_1_3G19980 or ATBla_1_5G14400. PMID 15545277.
- O2, oxygen [chloroplast] + 2 H+, proton [chloroplast] + 2 Reduced ferredoxin [chloroplast] + [GL0501] MGDG(18:2(9Z,12Z)/16:3(7Z,10Z,13Z)), prokaryotic [chloroplastMembrane] -> 2 H2O, water [chloroplast] + 2 Oxidized ferredoxin [chloroplast] + [GL0501] MGDG(18:3(9Z,12Z,15Z)/16:3(7Z,10Z,13Z)), prokaryotic [chloroplastMembrane]. sn-2 acyl-lipid omega-3 desaturase, chloroplastic (EC 1.14.19.35), encoded by ATBla_1_3G19980 or ATBla_1_5G14400. PMID 15545277.
- O2, oxygen [chloroplast] + 2 H+, proton [chloroplast] + 2 Reduced ferredoxin [chloroplast] + [GL0501] MGDG(18:2(9Z,12Z)/16:2(7Z,10Z)), prokaryotic [chloroplastMembrane] -> 2 H2O, water [chloroplast] + 2 Oxidized ferredoxin [chloroplast] + [GL0501] MGDG(18:3(9Z,12Z,15Z)/16:2(7Z,10Z)), prokaryotic [chloroplastMembrane]. sn-2 acyl-lipid omega-3 desaturase, chloroplastic (EC 1.14.19.35), encoded by ATBla_1_3G19980 or ATBla_1_5G14400. PMID 15545277.
- O2, oxygen [chloroplast] + 2 H+, proton [chloroplast] + 2 Reduced ferredoxin [chloroplast] + [GL0501] MGDG(18:3(9Z,12Z,15Z)/16:2(7Z,10Z)), prokaryotic [chloroplastMembrane] -> 2 H2O, water [chloroplast] + 2 Oxidized ferredoxin [chloroplast] + [GL0501] MGDG(18:3(9Z,12Z,15Z)/16:3(7Z,10Z,13Z)), prokaryotic [chloroplastMembrane]. sn-2 acyl-lipid omega-3 desaturase, chloroplastic (EC 1.14.19.35), encoded by ATBla_1_3G19980 or ATBla_1_5G14400. PMID 15545277.
- O2, oxygen [chloroplast] + 2 H+, proton [chloroplast] + 2 Reduced ferredoxin [chloroplast] + [GL0501] MGDG(18:1(9Z)/16:1(7Z)), prokaryotic [chloroplastMembrane] -> 2 H2O, water [chloroplast] + 2 Oxidized ferredoxin [chloroplast] + [GL0501] MGDG(18:1(9Z)/16:2(7Z,10Z)), prokaryotic [chloroplastMembrane]. omega-6 fatty acid desaturase, chloroplastic (EC 1.14.19.23), encoded by ATBla_1_4G37880.
- O2, oxygen [chloroplast] + 2 H+, proton [chloroplast] + 2 Reduced ferredoxin [chloroplast] + [GL0501] MGDG(18:1(9Z)/16:2(7Z,10Z)), prokaryotic [chloroplastMembrane] -> 2 H2O, water [chloroplast] + 2 Oxidized ferredoxin [chloroplast] + [GL0501] MGDG(18:2(9Z,12Z)/16:2(7Z,10Z)), prokaryotic [chloroplastMembrane]. omega-6 fatty acid desaturase, chloroplastic (EC 1.14.19.23), encoded by ATBla_1_4G37880.
- O2, oxygen [chloroplast] + 2 H+, proton [chloroplast] + 2 Reduced ferredoxin [chloroplast] + [GL0501] DGDG(18:1(9Z)/16:0), prokaryotic [chloroplastMembrane] -> 2 H2O, water [chloroplast] + 2 Oxidized ferredoxin [chloroplast] + [GL0501] DGDG(18:2(9Z,12Z)/16:0), prokaryotic [chloroplastMembrane]. omega-6 fatty acid desaturase, chloroplastic (EC 1.14.19.23), encoded by ATBla_1_4G37880.
- O2, oxygen [chloroplast] + 2 H+, proton [chloroplast] + 2 Reduced ferredoxin [chloroplast] + [GL0501] DGDG(18:2(9Z,12Z)/16:0), prokaryotic [chloroplastMembrane] -> 2 H2O, water [chloroplast] + 2 Oxidized ferredoxin [chloroplast] + [GL0501] DGDG(18:3(9Z,12Z,15Z)/16:0), prokaryotic [chloroplastMembrane]. sn-2 acyl-lipid omega-3 desaturase, chloroplastic (EC 1.14.19.35), encoded by ATBla_1_3G19980 or ATBla_1_5G14400. PMID 15545277.
- O2, oxygen [chloroplast] + 2 H+, proton [chloroplast] + 2 Reduced ferredoxin [chloroplast] + [GL0501] DGDG(18:1(9Z)/16:2(7Z,10Z)), prokaryotic [chloroplastMembrane] -> 2 H2O, water [chloroplast] + 2 Oxidized ferredoxin [chloroplast] + [GL0501] DGDG(18:2(9Z,12Z)/16:2(7Z,10Z)), prokaryotic [chloroplastMembrane]. omega-6 fatty acid desaturase, chloroplastic (EC 1.14.19.23), encoded by ATBla_1_4G37880.
- O2, oxygen [chloroplast] + 2 H+, proton [chloroplast] + 2 Reduced ferredoxin [chloroplast] + [GL0501] DGDG(18:2(9Z,12Z)/16:2(7Z,10Z)), prokaryotic [chloroplastMembrane] -> 2 H2O, water [chloroplast] + 2 Oxidized ferredoxin [chloroplast] + [GL0501] DGDG(18:3(9Z,12Z,15Z)/16:2(7Z,10Z)), prokaryotic [chloroplastMembrane]. sn-2 acyl-lipid omega-3 desaturase, chloroplastic (EC 1.14.19.35), encoded by ATBla_1_3G19980 or ATBla_1_5G14400. PMID 15545277.
- O2, oxygen [chloroplast] + 2 H+, proton [chloroplast] + 2 Reduced ferredoxin [chloroplast] + [GL0501] DGDG(16:1(7Z)/16:1(7Z)) [chloroplastMembrane] -> 2 H2O, water [chloroplast] + 2 Oxidized ferredoxin [chloroplast] + [GL0501] DGDG(16:1(7Z)_16:2(7Z,10Z)) [chloroplastMembrane]. omega-6 fatty acid desaturase, chloroplastic (EC 1.14.19.23), encoded by ATBla_1_4G37880.
- O2, oxygen [chloroplast] + 2 H+, proton [chloroplast] + 2 Reduced ferredoxin [chloroplast] + [GL0501] DGDG(16:1(7Z)_16:2(7Z,10Z)) [chloroplastMembrane] -> 2 H2O, water [chloroplast] + 2 Oxidized ferredoxin [chloroplast] + [GL0501] DGDG(16:2(7Z,10Z)/16:2(7Z,10Z)) [chloroplastMembrane]. omega-6 fatty acid desaturase, chloroplastic (EC 1.14.19.23), encoded by ATBla_1_4G37880.
- O2, oxygen [chloroplast] + 2 H+, proton [chloroplast] + 2 Reduced ferredoxin [chloroplast] + [GL0501] DGDG(16:2(7Z,10Z)/16:2(7Z,10Z)) [chloroplastMembrane] -> 2 H2O, water [chloroplast] + 2 Oxidized ferredoxin [chloroplast] + [GL0501] DGDG(16:2(7Z,10Z)/16:3(7Z,10Z,13Z)) [chloroplastMembrane]. sn-2 acyl-lipid omega-3 desaturase, chloroplastic (EC 1.14.19.35), encoded by ATBla_1_3G19980 or ATBla_1_5G14400. PMID 15545277.
- O2, oxygen [chloroplast] + 2 H+, proton [chloroplast] + 2 Reduced ferredoxin [chloroplast] + [GL0501] DGDG(18:2(9Z,12Z)/16:3(7Z,10Z,13Z)), prokaryotic [chloroplastMembrane] -> 2 H2O, water [chloroplast] + 2 Oxidized ferredoxin [chloroplast] + [GL0501] DGDG(18:3(9Z,12Z,15Z)/16:3(7Z,10Z,13Z)), prokaryotic [chloroplastMembrane]. sn-2 acyl-lipid omega-3 desaturase, chloroplastic (EC 1.14.19.35), encoded by ATBla_1_3G19980 or ATBla_1_5G14400. PMID 15545277.
- UDP-alpha-D-galactose [chloroplast] + [GL0201] DG(18:1(9Z)/16:0), prokaryotic [chloroplastMembrane] -> Uridine diphosphate [chloroplast] + H+, proton [chloroplast] + [GL0501] MGDG(18:1(9Z)/16:0), prokaryotic [chloroplastMembrane]. monogalactosyldiacylglycerol synthase (EC 2.4.1.46), no gene assigned. PMID 11553816. KEGG R02691; MetaNetX MNXR147755.

Genes: ATBla_1_3G25000, ATBla_1_4G37880, ATBla_1_3G19980, ATBla_1_5G14400